One subsystem of AAA024D14 (joshamilton/Hamilton_acI_2017), a genome-scale metabolic model of an organism or community that the file does not name: 11 reactions and 6 genes.
The model file names no subsystems; reactions are grouped by the subsystem or pathway that their identifiers have in BiGG, VMH, KEGG or MetaCyc, so a group may be only a fragment of its pathway.

1. GTP 7,8-8,9-dihydrolase, EC 3.5.4.16
   GTP -> Formamidopyrimidine nucleoside triphosphate  (cytosol)
   Genes: AAA024D14_CDS_453

2. Formamidopyrimidine nucleoside triphosphate 7,8-8,9-dihydrolase, EC 3.5.4.16
   Formamidopyrimidine nucleoside triphosphate <-> Formate + 2,5-Diaminopyrimidine nucleoside triphosphate  (cytosol)
   Genes: AAA024D14_CDS_453

3. GTP 7,8-8,9-dihydrolase, EC 3.5.4.16
   2,5-Diaminopyrimidine nucleoside triphosphate <-> 2,5-Diamino-6-(5'-triphosphoryl-3',4'-trihydroxy-2'-oxopentyl)- amino-4-oxopyrimidine  (cytosol)
   Genes: AAA024D14_CDS_453

4. 2-Amino-4-hydroxy-6-(erythro-1,2,3-trihydroxypropyl), EC 3.5.4.16
   2,5-Diamino-6-(5'-triphosphoryl-3',4'-trihydroxy-2'-oxopentyl)- amino-4-oxopyrimidine -> 7,8-Dihydroneopterin 3'-triphosphate  (cytosol)
   Genes: AAA024D14_CDS_453

5. Tetrahydrofolate:L-glutamate gamma-ligase (ADP-forming), EC 6.3.2.17
   L-Glutamate + Tetrahydrofolate -> THF-L-glutamate  (cytosol)
   Genes: AAA024D14_CDS_1548 and AAA024D14_CDS_1548

6. 2-Amino-4-hydroxy-6-(D-erythro-1,2,3-trihydroxypropyl)-7,8-, EC 4.1.2.25
   Dihydroneopterin <-> Glycolaldehyde + 6-hydroxymethyl dihydropterin  (cytosol)
   Genes: AAA024D14_CDS_1257

7. 2-Amino-4-hydroxy-6-hydroxymethyl-7,8-dihydropteridine:4-, EC 2.5.1.15
   ABEE + 6-hydroxymethyl dihydropterin <-> Dihydropteroate  (cytosol)
   Genes: AAA024D14_CDS_1258

8. 7,8-dihydropteroate:L-glutamate ligase (ADP-forming), EC 6.3.2.12, 6.3.2.17
   L-Glutamate + Dihydropteroate -> Dihydrofolate  (cytosol)
   Genes: AAA024D14_CDS_1548 and AAA024D14_CDS_1548

9. ATP:2-amino-4-hydroxy-6-hydroxymethyl-7,8-dihydropteridine, EC 2.7.6.3
   6-hydroxymethyl dihydropterin <-> 2-Amino-4-hydroxy-6-hydroxymethyl-7-8-dihydropteridinediphosphate  (cytosol)
   Genes: AAA024D14_CDS_1256

10. 2-Amino-4-hydroxy-6-hydroxymethyl-7,8-dihydropteridine-, EC 2.5.1.15
   ABEE + 2-Amino-4-hydroxy-6-hydroxymethyl-7-8-dihydropteridinediphosphate -> Dihydropteroate  (cytosol)
   Genes: AAA024D14_CDS_1258

11. chorismate:L-glutamine aminotransferase, EC 2.6.1.85
   Chorismate <-> ADC  (cytosol)
   Genes: AAA024D14_CDS_949 or AAA024D14_CDS_949

Subsystem: Folate biosynthesis